Vitamin B2 metabolism in Escherichia coli 2854350
Subsystem of AGORA2 Escherichia coli 2854350, a genome-scale metabolic model of Escherichia coli 2854350, version 2.01. It holds 16 reactions and 19 genes.

1. 3,4-Dihydroxy-2-butanone-4-phosphate synthase, EC 4.1.99.12
   D-ribulose 5-phosphate(2-) => 3,4-dihydroxy-2-butanone 4-phosphate + Formate + H+  (cytosol)
   Genes: 1125636.3.3586_6.peg

2. riboflavin synthase, EC 2.5.1.9
   4-(1-D-Ribitylamino)-5-aminouracil + 3,4-dihydroxy-2-butanone 4-phosphate => 6,7-Dimethyl-8-(1-D-ribityl)lumazine + 2 H2O + phosphate  (cytosol)
   Genes: 1125636.3.628_8.peg

3. riboflavin synthase, EC 2.5.1.9
   2 6,7-Dimethyl-8-(1-D-ribityl)lumazine => 4-(1-D-Ribitylamino)-5-aminouracil + Riboflavin  (cytosol)
   Genes: 1125636.3.2116_10.peg

4. CTP:riboflavin 5-phosphotransferase
   CTP + Riboflavin <=> CDP + FMN + H+  (cytosol)
   Genes: WP_001502923.1

5. Acid Phosphatase (FMN), EC 3.1.3.2
   FMN + H2O => phosphate + Riboflavin  (cytosol)
   Genes: WP_001508091.1

6. Riboflavin Kinase, EC 2.7.1.26
   ATP + Riboflavin => ADP + FMN + H+  (cytosol)
   Genes: 1125636.3.294_19_17.peg

7. FMN Adenylyltransferase, EC 2.7.7.2
   ATP + FMN + H+ => FAD + Diphosphate  (cytosol)
   Genes: 1125636.3.294_19_17.peg

8. FMN reductase, EC 1.5.1.29
   FMN + H+ + NADH => Reduced FMN + NAD+  (cytosol)
   Genes: EC2854350_RS07070 or WP_001507349.1

9. diaminohydroxyphosphoribosylaminopryrimidine deaminase (25drapp), EC 3.5.4.26
   2,5-Diamino-6-(ribosylamino)-4-(3H)-pyrimidinone 5-phosphate + H2O + H+ => 5-Amino-6-(5-phosphoribosylamino)uracil + Ammonium  (cytosol)
   Genes: 1125636.3.627_2_5.peg

10. 5-amino-6-(5-phosphoribosylamino)uracil reductase, EC 1.1.1.193
   5-Amino-6-(5-phosphoribosylamino)uracil + H+ + NADPH => 5-Amino-6-(5-phosphoribitylamino)uracil + NADP+  (cytosol)
   Genes: 1125636.3.627_2_5.peg

11. pyrimidine phosphatase, EC 3.1.3.-
   5-Amino-6-(5-phosphoribitylamino)uracil + H2O => 4-(1-D-Ribitylamino)-5-aminouracil + phosphate  (cytosol)

12. Ferroxidase, EC 1.16.3.1
   4 Fe2+ + 4 H+ + O2 => 4 Fe3+ + 2 H2O  (cytosol)
   Genes: EC2854350_RS06390

13. GTP cyclohydrolase II, EC 3.5.4.25
   GTP + 3 H2O => 2,5-Diamino-6-hydroxy-4-(5-phosphoribosylamino)-pyrimidine + Formate + 2 H+ + Diphosphate  (cytosol)
   Genes: 1125636.3.1744.peg

14. diaminohydroxyphosphoribosylaminopyrimidine deaminase, EC 3.5.4.26
   2,5-Diamino-6-hydroxy-4-(5-phosphoribosylamino)-pyrimidine + H2O + H+ => 5-Amino-6-(5-phosphoribosylamino)uracil + Ammonium  (cytosol)
   Genes: (EC2854350_RS03360 and EC2854350_RS03360) or (WP_001363801.1 or EC2854350_RS17610)

15. GTP diphosphokinase, EC 2.7.6.5
   ATP + GTP => AMP + Guanosine 3-diphosphate 5-triphosphate + H+  (cytosol)
   Genes: EC2854350_RS17035 or EC2854350_RS21480 or WP_000226815.1

16. 5-Nucleotidase (dTMP), EC 3.1.3.35, 3.1.3.5, 3.1.3.89
   H2O + NMN => phosphate + N-Ribosylnicotinamide  (cytosol)
   Genes: EC2854350_RS03710 or EC2854350_RS23655

Genes: WP_001508091.1, 1125636.3.627_2_5.peg, 1125636.3.3586_6.peg, EC2854350_RS03360, WP_001363801.1, EC2854350_RS17610, EC2854350_RS06390, 1125636.3.294_19_17.peg, EC2854350_RS07070, WP_001507349.1, 1125636.3.1744.peg, EC2854350_RS17035, EC2854350_RS21480, WP_000226815.1, EC2854350_RS03710, EC2854350_RS23655, WP_001502923.1, 1125636.3.628_8.peg, 1125636.3.2116_10.peg